AGORA2 Cutibacterium acnes HL072PA1: Beta-alanine metabolism
Organism: Cutibacterium acnes HL072PA1
6 reactions and 8 genes.

1. Aminobutyraldehyde Dehydrogenase (ABUTD), EC 1.2.1.-, 1.2.1.19, 1.2.1.3
   4-Aminobutanal + H2O + NAD+ → 4-Aminobutanoate + 2 H+ + NADH  (cytosol)
   Genes: WP_002516030.1 or (HMPREF9572_RS01120 or WP_011183651.1)
   Rhea 19108; KEGG R02549; MetaNetX MNXR95191

2. 4-Aminobutyraldehyde:nad[c]+ oxidoreductase (ABUTR), EC 1.2.1.3
   4-Aminobutanal + H2O + NADP+ ⇌ 4-Aminobutanoate + 2 H+ + NADPH  (cytosol)
   Genes: WP_002516030.1
   MetaNetX MNXR14923

3. beta-Alanyl-CoA cmmonia-lyase (BACOAAL)
   beta-Alanyl-CoA ⇌ H+ + Ammonium + acryloyl-CoA(4-)  (cytosol)
   Genes: HMPREF9572_RS03315 or WP_002519413.1

4. Beta-Aminopropion Aldehyde:NAD+ Oxidoreductase (BAMPPALDOX)
   beta-Aminopropion aldehyde + H2O + NAD+ → beta-alanine + 2 H+ + NADH  (cytosol)
   Genes: WP_002516030.1
   MetaNetX MNXR95891

5. N-(D-1-carboxyethyl)-beta-alanine:NAD+ oxidoreductase(beta-alanine-forming) (CEBALAOR)
   beta-Alanopine + H2O + NAD+ ⇌ beta-alanine + H+ + NADH + Pyruvate  (cytosol)
   Genes: HMPREF9572_RS08365

6. N-Acetyl-beta-alanine amidohydrolase (NABALAAH)
   H2O + N-Acetyl-beta-alanine ⇌ Acetate + beta-alanine  (cytosol)
   Genes: WP_002525193.1 or HMPREF9572_RS00355